# Sesquiterpenoid and triterpenoid biosynthesis - Acetobacter pasteurianus IFO 3283-26
KEGG pathway apx00909
Organism: Acetobacter pasteurianus IFO 3283-26 (Prokaryotes > Bacteria > Alphaproteobacteria > Acetobacter)
The steps and any description are KEGG's general ones. This genome's genes are matched to them by orthology.
Only part of this genome's gene assignments is listed here.
Class: Metabolism > Metabolism of terpenoids and polyketides

Reactions:
  Squalene <=> Diploptene (R07322, EC 5.4.99.17). Catalysed by squalene-hopene/tetraprenyl-beta-curcumene cyclase: APA26_01950, APA26_13100.
  Squalene => Diplopterol. Squalene + H2O <=> Diplopterol (R07323, EC 4.2.1.129). Catalysed by squalene-hopene/tetraprenyl-beta-curcumene cyclase: APA26_01950, APA26_13100.
